Membrane Lipid Metabolism in an organism or community that the file does not name
Subsystem of SRR9219813.asm1 (Gibbons-Lab/2021_microbiome_course_data), a genome-scale metabolic model of an organism or community that the file does not name. It holds 25 reactions and 10 genes.
The model file names no subsystems; reactions are grouped by the subsystem or pathway that their identifiers have in BiGG, VMH, KEGG or MetaCyc, so a group may be only a fragment of its pathway.

reaction | equation | compartment | EC | gene rule | PMID
Acetyl-CoA acyltransferase (hexadecanoyl-CoA), (r) | 3-Oxooctadecanoyl-CoA + CoA <=> Acetyl-CoA + Palmitoyl-CoA (n-C16:0CoA) | cytosol | - | k141_13_118 | -
Acetyl-CoA C-acetyltransferase | 2 Acetyl-CoA <=> Acetoacetyl-CoA + CoA | cytosol | 2.3.1.9 | k141_13_118 | -
3-hydroxyacyl-CoA dehydrogenase (acetoacetyl-CoA) | Acetoacetyl-CoA + H+ + NADH <=> (S)-3-Hydroxybutanoyl-CoA + NAD+ | cytosol | 1.1.1.35 | k141_21_159 | -
3-hydroxyacyl-CoA dehydratase (3-hydroxybutanoyl-CoA) | (S)-3-Hydroxybutanoyl-CoA <=> Crotonoyl-CoA + H2O | cytosol | 4.2.1.150, 4.2.1.17, 4.2.1.55 | k141_51_188 | -
Acetyl-CoA C-acyltransferase (butanoyl-CoA) (r) | Acetyl-CoA + Butanoyl-CoA <=> 3-Oxohexanoyl-CoA + CoA | cytosol | 2.3.1.16, 2.3.1.9 | k141_13_118 | -
Acetyl-CoA C-acyltransferase (hexanoyl-CoA) (r) | Acetyl-CoA + Hexanoyl-CoA (n-C6:0CoA) <=> 3-Oxooctanoyl-CoA + CoA | cytosol | 2.3.1.9 | k141_13_118 | -
Acetyl-CoA C-acyltransferase (octanoyl-CoA) (r) | Acetyl-CoA + Octanoyl-CoA (n-C8:0CoA) <=> 3-Oxodecanoyl-CoA + CoA | cytosol | 2.3.1.16, 2.3.1.9 | k141_13_118 | -
Acetyl-CoA C-acyltransferase (decanoyl-CoA) (r) | Acetyl-CoA + Decanoyl-CoA (n-C10:0CoA) <=> 3-Oxododecanoyl-CoA + CoA | cytosol | 2.3.1.9 | k141_13_118 | -
Acetyl-CoA C-acyltransferase (dodecanoyl-CoA) (r) | Acetyl-CoA + Dodecanoyl-CoA (n-C12:0CoA) <=> 3-Oxotetradecanoyl-CoA + CoA | cytosol | 2.3.1.16, 2.3.1.9 | k141_13_118 | -
Acetyl-CoA C-acyltransferase (tetradecanoyl-CoA) (r) | Acetyl-CoA + Tetradecanoyl-CoA (n-C14:0CoA) <=> 3-Oxohexadecanoyl-CoA + CoA | cytosol | 2.3.1.155, 2.3.1.16, 2.3.1.9 | k141_13_118 | -
Acetyl-CoA carboxylase | Acetyl-CoA + ATP + Bicarbonate => ADP + H+ + Malonyl CoA + Phosphate | cytosol | 6.4.1.2 | k141_16_119 or k141_61_2 or k141_61_3 or k141_61_4 or (k141_61_2 and k141_61_4) or (k141_61_3 and k141_61_4) or (k141_61_2 and k141_61_3 and k141_61_4 and k141_61_6) or (k141_16_119 and k141_61_2 and k141_61_3 and k141_61_4 and k141_61_6) | -
Malonyl-CoA-ACP transacylase | Acyl carrier protein + Malonyl CoA <=> CoA + Malonyl-[acyl-carrier protein] | cytosol | 2.3.1.-, 2.3.1.0, 2.3.1.39, 2.3.1.85, 2.3.1.86 | k141_21_127 or k141_61_9 or (k141_21_127 and k141_61_9) | -
Acetyl-CoA C-acyltransferase (3-oxovaleryl-CoA) | Acetyl-CoA + Propanoyl-CoA <=> 3-Ocopentanoyl-CoA + CoA | cytosol | - | k141_13_118 | -
3-hydroxyacyl-CoA dehydrogenase (3-hydroxyacyl-CoA dehydrogenase (3-oxovaleryl-CoA)) | 3-Ocopentanoyl-CoA + H+ + NADH <=> 3-Hydroxypentoyl-CoA + NAD+ | cytosol | - | - | -
3-hydroxyacyl-CoA dehydratase (3-hydroxypentanoyl-CoA) | 3-Hydroxypentoyl-CoA <=> H2O + Pent-2-enoyl-CoA | cytosol | - | k141_51_188 | -
3-cis-2-trans-enoyl-CoA isomerase | Tetradecenoyl-CoA (n-C14:1CoA) <=> Trans-Tetradec-2-enoyl-CoA | cytosol | 5.3.3.8 | k141_51_188 | -
3-hydroxyacyl-CoA dehydratase (3-hydroxytetradecanoyl-CoA) | (S)-3-Hydroxytetradecanoyl-CoA <=> H2O + Trans-Tetradec-2-enoyl-CoA | cytosol | 4.2.1.17, 4.2.1.74 | k141_51_188 | -
3-cis-2-trans-enoyl-CoA isomerase | Hexadecenoyl-CoA (n-C16:1CoA) <=> Trans-Hexadec-2-enoyl-CoA | cytosol | 5.3.3.8 | k141_51_188 | -
3-hydroxyacyl-CoA dehydratase (3-hydroxyhexadecanoyl-CoA) | (S)-3-Hydroxyhexadecanoyl-CoA <=> H2O + Trans-Hexadec-2-enoyl-CoA | cytosol | 4.2.1.17, 4.2.1.74 | k141_51_188 | -
3-cis-2-trans-enoyl-CoA isomerase | Octadecenoyl-CoA (n-C18:1CoA) <=> Trans-Octadec-2-enoyl-CoA | cytosol | 5.3.3.8 | k141_51_188 | -
3-hydroxyacyl-CoA dehydratase (3-hydroxyoctadecanoyl-CoA) | (S)-3-Hydroxyoctadecanoyl-CoA <=> H2O + Trans-Octadec-2-enoyl-CoA | cytosol | 4.2.1.134, 4.2.1.17 | k141_51_188 | -
3-hydroxyacyl-CoA dehydratase (3-hydroxyhexanoyl-CoA) | (S)-3-Hydroxyhexanoyl-CoA <=> H2O + Trans-Hex-2-enoyl-CoA | cytosol | 4.2.1.17, 4.2.1.74 | k141_51_188 | -
3-hydroxyacyl-CoA dehydratase (3-hydroxyoctanoyl-CoA) | (S)-3-Hydroxyoctanoyl-CoA <=> H2O + Trans-Oct-2-enoyl-CoA | cytosol | 4.2.1.17, 4.2.1.74 | k141_51_188 | -
3-hydroxyacyl-CoA dehydratase (3-hydroxydecanoyl-CoA) | (S)-3-Hydroxydecanoyl-CoA <=> Trans-Dec-2-enoyl-CoA + H2O | cytosol | 4.2.1.17, 4.2.1.74 | k141_51_188 | -
3-hydroxyacyl-CoA dehydratase (3-hydroxydodecanoyl-CoA) | (S)-3-Hydroxydodecanoyl-CoA <=> Trans-Dodec-2-enoyl-CoA + H2O | cytosol | 4.2.1.17, 4.2.1.74 | k141_51_188 | -